Transport, extracellular in Staphylococcus aureus subsp aureus MN8 (part 2 of 2)
Subsystem of AGORA2 Staphylococcus aureus subsp aureus MN8, a genome-scale metabolic model of Staphylococcus aureus subsp aureus MN8, version 2.01. It holds 183 reactions and 141 genes.

86. Glycyl-L-phenylalanine transport via ABC system
   ATP [cytosol] + Glycylphenylalanine [extracellular space] + H2O [cytosol] -> ADP [cytosol] + Glycylphenylalanine [cytosol] + H+ [cytosol] + phosphate [cytosol]
   Genes: (HMPREF0769_RS00020 or HMPREF0769_RS00050) or (HMPREF0769_RS00010 or HMPREF0769_RS00060) or HMPREF0769_RS00025 or HMPREF0769_RS05895 or (HMPREF0769_RS00030 or HMPREF0769_RS03715 or HMPREF0769_RS00040 or HMPREF0769_RS00045)

87. Glycyl-L-proline transport via ABC system
   ATP [cytosol] + Glycylproline [extracellular space] + H2O [cytosol] -> ADP [cytosol] + Glycylproline [cytosol] + H+ [cytosol] + phosphate [cytosol]
   Genes: (HMPREF0769_RS00020 or HMPREF0769_RS00050) or (HMPREF0769_RS00010 or HMPREF0769_RS00060) or HMPREF0769_RS00025 or HMPREF0769_RS05895 or (HMPREF0769_RS00040 or HMPREF0769_RS00045 or HMPREF0769_RS00030 or HMPREF0769_RS03715)

88. Glycyl-L-tyrosine transport via ABC system
   ATP [cytosol] + Glycyl-L-tyrosine [extracellular space] + H2O [cytosol] -> ADP [cytosol] + Glycyl-L-tyrosine [cytosol] + H+ [cytosol] + phosphate [cytosol]
   Genes: (HMPREF0769_RS00020 or HMPREF0769_RS00050) or (HMPREF0769_RS00010 or HMPREF0769_RS00060) or HMPREF0769_RS00025 or HMPREF0769_RS05895 or (HMPREF0769_RS00030 or HMPREF0769_RS03715 or HMPREF0769_RS00045 or HMPREF0769_RS00040)

89. Glycine Reversible Transport via Proton Symport
   Glycine [extracellular space] + H+ [extracellular space] <-> Glycine [cytosol] + H+ [cytosol]
   Genes: 548470.3.2492_7.peg or 548470.3.897_7.peg

90. H2O Transport via Diffusion
   H2O [extracellular space] <-> H2O [cytosol]

91. h2s transport (diffusion)
   Hydrogen sulfide [extracellular space] <-> Hydrogen sulfide [cytosol]

92. Heme transport via ABC system, EC 3.6.3.41
   ATP [cytosol] + H2O [cytosol] + Protoheme [extracellular space] -> ADP [cytosol] + H+ [cytosol] + Protoheme [cytosol] + phosphate [cytosol]
   Genes: HMPREF0769_RS07460 and (HMPREF0769_RS04300 or HMPREF0769_RS14505 or HMPREF0769_RS07455) and HMPREF0769_RS07465

93. Mercury (Hg+2) ABC transporter
   ATP [cytosol] + H2O [cytosol] + Hg2+ [cytosol] -> ADP [cytosol] + H+ [cytosol] + Hg2+ [extracellular space] + phosphate [cytosol]
   Genes: HMPREF0769_RS01260 or HMPREF0769_RS05455

94. Transport of L-Histidine by Y+ Transporter
   L-histidine [cytosol] <-> L-histidine [extracellular space]
   Genes: 548470.3.1031_16.peg

95. L-isoleucine reversible transport via proton symport
   H+ [extracellular space] + L-isoleucine [extracellular space] <-> H+ [cytosol] + L-isoleucine [cytosol]
   Genes: HMPREF0769_RS12405 or HMPREF0769_RS03940 or HMPREF0769_RS03350

96. Transport of L-Isoleucine  via Sodium Symport
   L-isoleucine [extracellular space] + Sodium [extracellular space] -> L-isoleucine [cytosol] + Sodium [cytosol]
   Genes: 548470.3.418_27.peg

97. Inosine Transport in via Proton Symport, Reversible
   H+ [extracellular space] + Inosine [extracellular space] <-> H+ [cytosol] + Inosine [cytosol]
   Genes: HMPREF0769_RS02185

98. Lactose transport via PEP:Pyr PTS, EC 2.8.3.1
   Lactose [extracellular space] + Phosphoenolpyruvate [cytosol] -> Lactose 6-phosphate [cytosol] + Pyruvate [cytosol]
   Genes: HMPREF0769_RS07385 or HMPREF0769_RS07380 or HMPREF0769_RS07385

99. L-leucine reversible transport via proton symport
   H+ [extracellular space] + L-leucine [extracellular space] <-> H+ [cytosol] + L-leucine [cytosol]
   Genes: HMPREF0769_RS12405 or HMPREF0769_RS03940 or HMPREF0769_RS03350

100. Transport of L-Leucine via Sodium Symport
   L-leucine [extracellular space] + Sodium [extracellular space] -> L-leucine [cytosol] + Sodium [cytosol]
   Genes: 548470.3.418_27.peg

101. L-lysine transport out via proton antiport (cytoplasm to extracellular)
   H+ [extracellular space] + L-lysine [cytosol] -> H+ [cytosol] + L-lysine [extracellular space]
   Genes: HMPREF0769_RS00535

102. L-Lactate Reversible Transport via Proton Symport
   H+ [extracellular space] + L-lactate [extracellular space] <-> H+ [cytosol] + L-lactate [cytosol]
   Genes: HMPREF0769_RS04325 or HMPREF0769_RS06450

103. na1[c]/malate symporter
   L-malate [extracellular space] + Sodium [extracellular space] <-> L-malate [cytosol] + Sodium [cytosol]
   Genes: HMPREF0769_RS04725

104. L-malate reversible transport via proton symport
   H+ [extracellular space] + L-malate [extracellular space] <-> H+ [cytosol] + L-malate [cytosol]
   Genes: HMPREF0769_RS04725

105. maltohexaose transport via ABC system
   ATP [cytosol] + H2O [cytosol] + Maltohexaose [extracellular space] -> ADP [cytosol] + H+ [cytosol] + Maltohexaose [cytosol] + phosphate [cytosol]
   Genes: HMPREF0769_RS03840 or HMPREF0769_RS03835 or HMPREF0769_RS03850 or HMPREF0769_RS03845

106. Maltotriose transport via ABC system, EC 3.6.3
   ATP [cytosol] + H2O [cytosol] + maltotriose [extracellular space] -> ADP [cytosol] + H+ [cytosol] + maltotriose [cytosol] + phosphate [cytosol]
   Genes: HMPREF0769_RS03835 and HMPREF0769_RS03840 and HMPREF0769_RS03845 and HMPREF0769_RS03850

107. maltose transport via ABC system, EC 3.6.3.19
   ATP [cytosol] + H2O [cytosol] + Maltose [extracellular space] -> ADP [cytosol] + H+ [cytosol] + Maltose [cytosol] + phosphate [cytosol]
   Genes: HMPREF0769_RS03850 or HMPREF0769_RS03850 or (HMPREF0769_RS03835 and HMPREF0769_RS03840 and HMPREF0769_RS03845)

108. maltose transport via PEP:Pyr PTS
   Maltose [extracellular space] + Phosphoenolpyruvate [cytosol] -> Maltose 6-phosphate [cytosol] + Pyruvate [cytosol]
   Genes: unknown gene and HMPREF0769_RS14255 and HMPREF0769_RS03680 and HMPREF0769_RS03680

109. Mannose-6-phosphate transport via phosphate antiport
   D-Mannose 6-phosphate [extracellular space] + 2 phosphate [cytosol] -> D-Mannose 6-phosphate [cytosol] + 2 phosphate [extracellular space]
   Genes: HMPREF0769_RS03810

110. mannose transport via ABC transporter
   ATP [cytosol] + H2O [cytosol] + D-Mannose [extracellular space] -> ADP [cytosol] + H+ [cytosol] + D-Mannose [cytosol] + phosphate [cytosol]

111. D-mannose transport via PEP:Pyr PTS
   D-Mannose [extracellular space] + Phosphoenolpyruvate [cytosol] -> D-Mannose 6-phosphate [cytosol] + Pyruvate [cytosol]
   Genes: unknown gene and HMPREF0769_RS04990 and HMPREF0769_RS14255 and HMPREF0769_RS04990 and HMPREF0769_RS04990

112. L-methionyl-L-alanine transport via ABC system
   ATP [cytosol] + H2O [cytosol] + L-methionyl-L-alanine [extracellular space] -> ADP [cytosol] + H+ [cytosol] + L-methionyl-L-alanine [cytosol] + phosphate [cytosol]
   Genes: (HMPREF0769_RS00050 or HMPREF0769_RS00020) or (HMPREF0769_RS00060 or HMPREF0769_RS00010) or HMPREF0769_RS00025 or HMPREF0769_RS05895 or (HMPREF0769_RS03715 or HMPREF0769_RS00030 or HMPREF0769_RS00040 or HMPREF0769_RS00045)

113. D-methionine transport via ABC system
   ATP [cytosol] + H2O [cytosol] + D-Methionine [extracellular space] -> ADP [cytosol] + H+ [cytosol] + D-Methionine [cytosol] + phosphate [cytosol]
   Genes: unknown gene and (HMPREF0769_RS02570 or HMPREF0769_RS00470) and (HMPREF0769_RS02565 or HMPREF0769_RS00465)

114. L-methionine S-oxide transport via ABC system
   ATP [cytosol] + H2O [cytosol] + L-Methionine Sulfoxide [extracellular space] -> ADP [cytosol] + H+ [cytosol] + L-Methionine Sulfoxide [cytosol] + phosphate [cytosol]
   Genes: (HMPREF0769_RS00470 or HMPREF0769_RS02570) and unknown gene and (HMPREF0769_RS00465 or HMPREF0769_RS02565)

115. L-methionine R-oxide transport via ABC system
   ATP [cytosol] + H2O [cytosol] + L-methionine-R-sulfoxide [extracellular space] -> ADP [cytosol] + H+ [cytosol] + L-methionine-R-sulfoxide [cytosol] + phosphate [cytosol]
   Genes: (HMPREF0769_RS02565 or HMPREF0769_RS00465) and (HMPREF0769_RS00470 or HMPREF0769_RS02570) and unknown gene

116. L-methionine transport via ABC system
   ATP [cytosol] + H2O [cytosol] + L-methionine [extracellular space] -> ADP [cytosol] + H+ [cytosol] + L-methionine [cytosol] + phosphate [cytosol]
   Genes: 548470.3.2087_25.peg or 548470.3.2089_23.peg or 548470.3.652_26.peg or 548470.3.654_28.peg

117. L-methionine reversible transport via proton symport
   H+ [extracellular space] + L-methionine [extracellular space] <-> H+ [cytosol] + L-methionine [cytosol]
   Genes: 548470.3.1020.peg

118. Menaquinone Secretion/ Uptake (Menaquinone 8)
   Menaquinone 8 [cytosol] <-> Menaquinone 8 [extracellular space]

119. mannitol transport via PEP:Pyr PTS
   D-Mannitol [extracellular space] + Phosphoenolpyruvate [cytosol] -> D-Mannitol 1-phosphate [cytosol] + Pyruvate [cytosol]
   Genes: HMPREF0769_RS07585 and HMPREF0769_RS07595 and HMPREF0769_RS07595 and unknown gene and HMPREF0769_RS14255

120. manganese transport via ABC system, EC 3.6.3.35
   ATP [cytosol] + H2O [cytosol] + Mn2+ [extracellular space] -> ADP [cytosol] + H+ [cytosol] + Mn2+ [cytosol] + phosphate [cytosol]
   Genes: HMPREF0769_RS01610 and HMPREF0769_RS01615 and unknown gene and HMPREF0769_RS01605

121. manganese transport in via proton symport
   H+ [extracellular space] + Mn2+ [extracellular space] -> H+ [cytosol] + Mn2+ [cytosol]
   Genes: HMPREF0769_RS14140

122. Menaquinone 7 secretion
   Menaquinone 7 [cytosol] -> Menaquinone 7 [extracellular space]

123. Nicotinic acid transport by proton symport reversible
   H+ [cytosol] + Nicotinate [cytosol] <-> H+ [extracellular space] + Nicotinate [extracellular space]

124. sodium transport out via proton antiport
   H+ [extracellular space] + Sodium [cytosol] -> H+ [cytosol] + Sodium [extracellular space]
   Genes: (HMPREF0769_RS06045 or HMPREF0769_RS14670 or HMPREF0769_RS01635) or (HMPREF0769_RS06825 and (HMPREF0769_RS01635 or HMPREF0769_RS06045 or HMPREF0769_RS14670))

125. Nicotinamide transport by proton symport reversible
   H+ [cytosol] + Nicotinamide [cytosol] <-> H+ [extracellular space] + Nicotinamide [extracellular space]

126. Transport of Ammonium ion, EC 3.2.1.18
   Ammonium [extracellular space] <-> Ammonium [cytosol]

127. nickel transport via ABC system, EC 3.6.3.24
   ATP [cytosol] + H2O [cytosol] + nickel [extracellular space] -> ADP [cytosol] + H+ [cytosol] + nickel [cytosol] + phosphate [cytosol]
   Genes: HMPREF0769_RS04710

128. nitrate transport in via proton symport
   H+ [extracellular space] + Nitrate [extracellular space] -> H+ [cytosol] + Nitrate [cytosol]
   Genes: HMPREF0769_RS06335

129. nitrate transport in via nitrite antiport
   Nitrite [cytosol] + Nitrate [extracellular space] -> Nitrite [extracellular space] + Nitrate [cytosol]
   Genes: 548470.3.951_15.peg

130. O2 transport in via diffusion
   O2 [extracellular space] -> O2 [cytosol]

131. Lead (Pb+2) ABC transporter
   ATP [cytosol] + H2O [cytosol] + Lead [cytosol] -> ADP [cytosol] + H+ [cytosol] + Lead [extracellular space] + phosphate [cytosol]
   Genes: HMPREF0769_RS01260 or HMPREF0769_RS05455

132. pimelate transport via diffusion, reversible
   Pimelate [extracellular space] <-> Pimelate [cytosol]

133. phosphate transport via ABC system, EC 3.6.3.27
   ATP [cytosol] + H2O [cytosol] + phosphate [extracellular space] -> ADP [cytosol] + H+ [cytosol] + 2 phosphate [cytosol]
   Genes: HMPREF0769_RS12505 and HMPREF0769_RS12500 and HMPREF0769_RS12510 and HMPREF0769_RS12495

134. PIt6b irreversible
   H+ [extracellular space] + phosphate [extracellular space] -> H+ [cytosol] + phosphate [cytosol]
   Genes: HMPREF0769_RS01445

135. PIt7ir
   3 Sodium [extracellular space] + phosphate [extracellular space] -> 3 Sodium [cytosol] + phosphate [cytosol]
   Genes: HMPREF0769_RS04340

136. Pantothenate sodium symporter
   Sodium [extracellular space] + (R)-Pantothenate [extracellular space] -> Sodium [cytosol] + (R)-Pantothenate [cytosol]
   Genes: 548470.3.1943_1.peg

137. Diphosphate export via proton symport
   H+ [cytosol] + Diphosphate [cytosol] -> H+ [extracellular space] + Diphosphate [extracellular space]
   Genes: HMPREF0769_RS01445

138. Transport of Proline via Pat4
   L-proline [extracellular space] <-> L-proline [cytosol]
   Genes: HMPREF0769_RS01920

139. L proline transport in via proton symport
   H+ [extracellular space] + L-proline [extracellular space] -> H+ [cytosol] + L-proline [cytosol]
   Genes: HMPREF0769_RS01920

140. Na+/Proline-L Symporter
   Sodium [extracellular space] + L-proline [extracellular space] -> Sodium [cytosol] + L-proline [cytosol]
   Genes: HMPREF0769_RS08965

141. Putrescine-ABC transport, EC 3.6.3.31
   ATP [cytosol] + H2O [cytosol] + Putrescine [extracellular space] -> ADP [cytosol] + H+ [cytosol] + phosphate [cytosol] + Putrescine [cytosol]
   Genes: unknown gene and HMPREF0769_RS14165 and HMPREF0769_RS14155 and HMPREF0769_RS14170 and unknown genes and HMPREF0769_RS14160

142. riboflavin transport in via proton symport reversible
   H+ [extracellular space] + Riboflavin [extracellular space] <-> H+ [cytosol] + Riboflavin [cytosol]
   Genes: HMPREF0769_RS11995

143. salicin transport via PEP:Pyr PTS
   Phosphoenolpyruvate [cytosol] + Salicin [extracellular space] -> Pyruvate [cytosol] + Salicin 6-phosphate [cytosol]
   Genes: unknown genes and HMPREF0769_RS14255 and unknown genes

144. D sorbitol transport via PEPPyr PTS
   Phosphoenolpyruvate [cytosol] + D-glucitol [extracellular space] -> Pyruvate [cytosol] + D-Sorbitol 6-phosphate [cytosol]
   Genes: unknown genes and HMPREF0769_RS14255 and unknown gene

145. L-serine reversible transport via proton symport
   H+ [extracellular space] + L-serine [extracellular space] <-> H+ [cytosol] + L-serine [cytosol]
   Genes: HMPREF0769_RS10610 or HMPREF0769_RS06050

146. Siroheme transport via ABC system
   ATP [cytosol] + H2O [cytosol] + Siroheme [extracellular space] -> ADP [cytosol] + H+ [cytosol] + phosphate [cytosol] + Siroheme [cytosol]

147. sulfate transport in via proton symport
   H+ [extracellular space] + sulfate [extracellular space] <-> H+ [cytosol] + sulfate [cytosol]

148. spermidine transport via ABC system, EC 3.6.3.31
   ATP [cytosol] + H2O [cytosol] + Spermidine [extracellular space] -> ADP [cytosol] + H+ [cytosol] + phosphate [cytosol] + Spermidine [cytosol]
   Genes: unknown gene and HMPREF0769_RS14160 and unknown gene and HMPREF0769_RS14170 and unknown gene and HMPREF0769_RS14155 and HMPREF0769_RS14165

149. succinate transport via proton symport
   H+ [extracellular space] + Succinate [extracellular space] <-> H+ [cytosol] + Succinate [cytosol]

150. sucrose transport via PEP:Pyr PTS, EC 2.7.1.69
   Phosphoenolpyruvate [cytosol] + Sucrose [extracellular space] -> Pyruvate [cytosol] + Sucrose 6-phosphate [cytosol]
   Genes: HMPREF0769_RS06385 and HMPREF0769_RS06385 and HMPREF0769_RS14255 and unknown gene

151. Thymidine Transport in via Proton Symport Reversible
   H+ [extracellular space] + Thymidine [extracellular space] <-> H+ [cytosol] + Thymidine [cytosol]
   Genes: HMPREF0769_RS02185

152. Thymidine Transport in via Sodium Symport
   Sodium [extracellular space] + Thymidine [extracellular space] -> Sodium [cytosol] + Thymidine [cytosol]
   Genes: HMPREF0769_RS03310

153. thiamine transport via ABC system
   ATP [cytosol] + H2O [cytosol] + Thiamin [extracellular space] -> ADP [cytosol] + H+ [cytosol] + phosphate [cytosol] + Thiamin [cytosol]

154. Thiamine Transprot (Passive - Red Blood Cell)
   Thiamin [extracellular space] <-> Thiamin [cytosol]

155. Trimethylamine N-oxide transport via proton symport, reversible
   H+ [extracellular space] + Trimethylamine N-oxide [extracellular space] <-> H+ [cytosol] + Trimethylamine N-oxide [cytosol]

156. Trimethylamine transport via proton symport, reversible
   H+ [extracellular space] + trimethylamine [extracellular space] <-> H+ [cytosol] + trimethylamine [cytosol]

157. trehalose transport via PEP:Pyr PTS, EC 2.7.1.69
   Phosphoenolpyruvate [cytosol] + Trehalose [extracellular space] -> Pyruvate [cytosol] + alpha,alpha-Trehalose 6-phosphate [cytosol]
   Genes: HMPREF0769_RS02510 and unknown gene and HMPREF0769_RS14255 and HMPREF0769_RS02510

158. uracil transport in via proton symport
   H+ [extracellular space] + uracil [extracellular space] -> H+ [cytosol] + uracil [cytosol]
   Genes: HMPREF0769_RS13640

159. Urea Transport via Facilitate Diffusion
   Urea [extracellular space] <-> Urea [cytosol]
   Genes: HMPREF0769_RS06900

160. Uridine Transport in via Proton Symport Reversible
   H+ [extracellular space] + Uridine [extracellular space] <-> H+ [cytosol] + Uridine [cytosol]
   Genes: HMPREF0769_RS02185

161. Uridine Transport in via Sodium Symport
   Sodium [extracellular space] + Uridine [extracellular space] -> Sodium [cytosol] + Uridine [cytosol]
   Genes: HMPREF0769_RS03310

162. L-valine reversible transport via proton symport
   H+ [extracellular space] + L-valine [extracellular space] <-> H+ [cytosol] + L-valine [cytosol]
   Genes: HMPREF0769_RS12405 or HMPREF0769_RS03940 or HMPREF0769_RS03350

163. L-Valine Transport in via Sodium Symport
   Sodium [extracellular space] + L-valine [extracellular space] -> Sodium [cytosol] + L-valine [cytosol]
   Genes: 548470.3.418_27.peg

164. xanthine transport in via proton symport
   H+ [extracellular space] + Xanthine [extracellular space] -> H+ [cytosol] + Xanthine [cytosol]
   Genes: 548470.3.2139.peg

165. zinc transport via ABC system, EC 3.6.3.5
   ATP [cytosol] + H2O [cytosol] + Zinc [extracellular space] -> ADP [cytosol] + H+ [cytosol] + phosphate [cytosol] + Zinc [cytosol]
   Genes: unknown gene and HMPREF0769_RS11305 and HMPREF0769_RS11300

166. Major Facilitator (Mfs) Tcdb:2.A.18.6.3
   L-glutamate [extracellular space] + Sodium [extracellular space] -> L-glutamate [cytosol] + Sodium [cytosol]
   Genes: HMPREF0769_RS06585

167. Free Diffusion
   formaldehyde [extracellular space] <-> formaldehyde [cytosol]

168. Y+Lat2 Utilized Transport
   L-arginine [extracellular space] + Ornithine [cytosol] <-> L-arginine [cytosol] + Ornithine [extracellular space]
   Genes: 548470.3.195.peg or 548470.3.708.peg

169. Major Facilitator(MFS) TCDB:2.A.1.14.6
   Chloride [extracellular space] <-> Chloride [cytosol]

170. Adenosylcobalamin transport via ABC system
   Adenosylcobalamin [extracellular space] + ATP [cytosol] + H2O [cytosol] -> Adenosylcobalamin [cytosol] + ADP [cytosol] + H+ [cytosol] + phosphate [cytosol]
   Genes: 548470.3.1482_55.peg

171. Release of B12 by SIMPle Diffusion
   Adenosylcobalamin [cytosol] -> Adenosylcobalamin [extracellular space]

172. Cob(1)alamin transport via ABC system, EC 3.6.3.33
   ATP [cytosol] + Cob(I)alamin [extracellular space] + H2O [cytosol] -> ADP [cytosol] + Cob(I)alamin [cytosol] + H+ [cytosol] + phosphate [cytosol]

173. Cobalamin secretion
   Cob(I)alamin [cytosol] -> Cob(I)alamin [extracellular space]

174. Copper transport via ABC system, EC 3.6.3.4
   ATP [cytosol] + Cu2+ [extracellular space] + H2O [cytosol] -> ADP [cytosol] + Cu2+ [cytosol] + H+ [cytosol] + phosphate [cytosol]
   Genes: HMPREF0769_RS01260 or HMPREF0769_RS05455

175. Copper export via ATPase, EC 3.6.3, 3.6.3.4
   ATP [cytosol] + Cu2+ [cytosol] + H2O [cytosol] -> ADP [cytosol] + Cu2+ [extracellular space] + H+ [cytosol] + phosphate [cytosol]
   Genes: HMPREF0769_RS05455 or HMPREF0769_RS01260

176. H+/K+ Gastric/Non-Gastric P-ATPase And ABC ATPase, EC 3.6.3.10, 3.6.3.12
   ATP [cytosol] + H2O [cytosol] + potassium [extracellular space] -> ADP [cytosol] + H+ [extracellular space] + potassium [cytosol] + phosphate [cytosol]
   Genes: HMPREF0769_RS08005 or HMPREF0769_RS08000 or HMPREF0769_RS08010

177. potassium transport via uniport reversible (facilitated diffusion)
   potassium [extracellular space] <-> potassium [cytosol]

178. potassium proton antiporter irreversible
   H+ [extracellular space] + potassium [cytosol] -> H+ [cytosol] + potassium [extracellular space]
   Genes: HMPREF0769_RS14235

179. ammonium transport out via K+ antiport
   potassium [cytosol] + Ammonium [extracellular space] -> potassium [extracellular space] + Ammonium [cytosol]
   Genes: HMPREF0769_RS08215

180. magnesium transport via ABC system, EC 3.6.3.2
   ATP [cytosol] + H2O [cytosol] + magnesium [extracellular space] -> ADP [cytosol] + H+ [cytosol] + magnesium [cytosol] + phosphate [cytosol]

181. magnesium transport in/out via permease (no H+)
   magnesium [cytosol] <-> magnesium [extracellular space]
   Genes: HMPREF0769_RS06390 or HMPREF0769_RS06575

182. D-ribose transport out via ABC system
   ATP [cytosol] + H2O [cytosol] + D-ribose [cytosol] -> ADP [cytosol] + H+ [cytosol] + phosphate [cytosol] + D-ribose [extracellular space]
   Genes: HMPREF0769_RS03520 and unknown genes

183. D-ribose transport via ABC system, EC 3.6.3.17
   ATP [cytosol] + H2O [cytosol] + D-ribose [extracellular space] -> ADP [cytosol] + H+ [cytosol] + phosphate [cytosol] + D-ribose [cytosol]
   Genes: (HMPREF0769_RS03520 and unknown genes or HMPREF0769_RS03515